Glyoxylate and dicarboxylate metabolism in Methanosarcina acetivorans C2A
Subsystem of Published model iMB745, a genome-scale metabolic model of Methanosarcina acetivorans C2A. It holds 2 reactions and 1 gene.
The model file names no subsystems; reactions are grouped by the subsystem or pathway that their identifiers have in BiGG, VMH, KEGG or MetaCyc, so a group may be only a fragment of its pathway.

1. GCALDDr
   gcald + h2o + nad -> glyclt + 2 h + nadh  (cytoplasm)
   Genes: MA_RS15015 [MA2860]

2. Glyoxylate oxidase
   glx + h2o + nad -> 2 h + nadh + oxa  (cytoplasm)
   Genes: MA_RS15015 [MA2860]